AGORA2 Escherichia coli EC1856: Vitamin B6 metabolism
Organism: Escherichia coli EC1856
15 reactions and 21 genes.

1. Erythrose 4-phosphate dehydrogenase (E4PD), EC 1.2.1.72
   D-Erythrose 4-phosphate + H2O + NAD+ ⇌ 4-Phospho-D-erythronate + 2 H+ + NADH  (cytosol)
   Genes: (ECEC1856_RS14600 or ECEC1856_RS16615) or (ECEC1856_RS07925 or WP_000218480.1)

2. Erythronate 4-phosphate (4per) dehydrogenase (PERD), EC 1.1.1.290
   4-Phospho-D-erythronate + NAD+ ⇌ H+ + NADH + 2-Oxo-3-hydroxy-4-phosphobutanoate  (cytosol)
   Genes: 1005546.3.3024_3.peg

3. O-Phospho-4-hydroxy-L-threonine:2-oxoglutarate aminotransferase (OHPBAT), EC 2.6.1.52
   L-glutamate + 2-Oxo-3-hydroxy-4-phosphobutanoate ⇌ 2-Oxoglutarate + O-Phospho-4-hydroxy-L-threonine  (cytosol)
   Genes: 1005546.3.1034.peg

4. 4-Hydroxy-L-threonine synthase (4HTHRS), EC 4.2.3.1
   H2O + O-Phospho-4-hydroxy-L-threonine → 4-Hydroxy-L-threonine + phosphate  (cytosol)
   Genes: WP_000781063.1 or ECEC1856_RS00410

5. NAD-dependent threonine 4-phosphate dehydrogenase (PHTHRDH), EC 1.1.1.262
   NAD+ + O-Phospho-4-hydroxy-L-threonine ⇌ 2-Amino-3-oxo-4-phosphonooxybutyrate + H+ + NADH  (cytosol)
   Genes: 1005546.3.51_6.peg

6. 4-hydroxythreonine-4-phosphate dehydrogenase (AMOPBHL), EC 1.1.1.262
   2-Amino-3-oxo-4-phosphonooxybutyrate + H+ → 3-Amino-2-oxopropyl phosphate + CO2  (cytosol)
   Genes: WP_000241259.1 or ECEC1856_RS25080

7. pyridoxine 5-phosphate synthase (PDX5PSYN), EC 2.6.99.2
   3-Amino-2-oxopropyl phosphate + 1-deoxy-D-xylulose 5-phosphate → 2 H2O + H+ + Pyridoxine 5-phosphate + phosphate  (cytosol)
   Genes: 1005546.3.3334.peg

8. Pyridoxine 5-Phosphate Oxidase (PDX5PO), EC 1.4.3.5
   O2 + Pyridoxine 5-phosphate → Hydrogen peroxide + Pyridoxal 5-phosphate  (cytosol)
   Genes: 1005546.3.2121.peg

9. Pyridoxal 5-Phosphate Phosphatase (PYDXPP), EC 3.1.3.74
   H2O + Pyridoxal 5-phosphate → phosphate + Pyridoxal  (cytosol)
   Genes: 1005546.3.840_16.peg

10. Pyridoxal Kinase (PYDXK), EC 2.7.1.35
   ATP + Pyridoxal → ADP + H+ + Pyridoxal 5-phosphate  (cytosol)
   Genes: 1005546.3.2119_11.peg or 1005546.3.3188_11.peg

11. pyridoxine 5-phosphate oxidase (anaerboic (PDX5PO2), EC 1.4.3.5
   NAD+ + Pyridoxine 5-phosphate → H+ + NADH + Pyridoxal 5-phosphate  (cytosol)

12. 4-(phosphonooxy)threonine:NAD oxidoreductase (POTOR)
   NAD+ + O-Phospho-4-hydroxy-L-threonine ⇌ 3-Amino-2-oxopropyl phosphate + CO2 + NADH  (cytosol)
   Genes: WP_000241259.1 or ECEC1856_RS25080

13. Pyridoxamine Kinase (PYDAMK), EC 2.7.1.35
   ATP + Pyridoxamine → ADP + H+ + Pyridoxamine 5-phosphate  (cytosol)
   Genes: (ECEC1856_RS10310 or ECEC1856_RS15315) or (WP_000241671.1 or ECEC1856_RS00415)

14. Pyridoxamine 5-Phosphate Oxidase (PYAM5POr), EC 1.4.3.5
   H2O + O2 + Pyridoxamine 5-phosphate → Hydrogen peroxide + Ammonium + Pyridoxal 5-phosphate  (cytosol)
   Genes: ECEC1856_RS15305

15. Pyridoxine Kinase (PYDXNK), EC 2.7.1.35
   ATP + Pyridoxine → ADP + H+ + Pyridoxine 5-phosphate  (cytosol)
   Genes: (ECEC1856_RS10310 or ECEC1856_RS15315) or (WP_000241671.1 or ECEC1856_RS00415)

Genes: WP_000781063.1, ECEC1856_RS00410, WP_000241259.1, ECEC1856_RS25080, ECEC1856_RS14600, ECEC1856_RS16615, ECEC1856_RS07925, WP_000218480.1, 1005546.3.1034.peg, 1005546.3.2121.peg, 1005546.3.3334.peg, 1005546.3.3024_3.peg, 1005546.3.51_6.peg, ECEC1856_RS15305, ECEC1856_RS10310, ECEC1856_RS15315, WP_000241671.1, ECEC1856_RS00415, 1005546.3.2119_11.peg, 1005546.3.3188_11.peg, 1005546.3.840_16.peg